One subsystem of filtered-Reactions.tbl (DriesClose/Validation-PaRMMoSaHN), a genome-scale metabolic model of an organism or community that the file does not name: 3 reactions and 18 genes.

1. ATP phosphohydrolase (protein-secreting), EC 7.1.2.2, 3.6.3.14
   H2O + ATP -> Phosphate + H+ + ADP  (cytosol)
   Genes: (KDHFCO_10065 and KDHFCO_10075) or KDHFCO_01420 or KDHFCO_01425 or KDHFCO_01725 or KDHFCO_01730 or KDHFCO_06260 or KDHFCO_06265 or KDHFCO_06510 or KDHFCO_08035 or KDHFCO_08250 or KDHFCO_08415 or KDHFCO_09605 or KDHFCO_09630 or KDHFCO_09810 or KDHFCO_09815 or KDHFCO_10050 or KDHFCO_10265

2. F(1)-ATPase, EC 7.1.2.2, 3.6.3.14
   Phosphate [cytosol] + ADP [cytosol] + 4 H+ [extracellular space] -> H2O [cytosol] + 3 H+ [cytosol] + ATP [cytosol]
   Genes: KDHFCO_10065 and KDHFCO_10075

3. ATP synthase (three protons for one ATP), EC 7.1.2.2, 3.6.3.14
   H2O [cytosol] + 2 H+ [cytosol] + ATP [cytosol] -> Phosphate [cytosol] + ADP [cytosol] + 3 H+ [extracellular space]
   Genes: KDHFCO_10065 and KDHFCO_10075

Genes: KDHFCO_10065, KDHFCO_10075, KDHFCO_01420, KDHFCO_01425, KDHFCO_01725, KDHFCO_01730, KDHFCO_06260, KDHFCO_06265, KDHFCO_06510, KDHFCO_08035, KDHFCO_08250, KDHFCO_08415, KDHFCO_09605, KDHFCO_09630, KDHFCO_09810, KDHFCO_09815, KDHFCO_10050, KDHFCO_10265

Subsystem: ATP biosynthesis